Phosphotransferase system (PTS) - Bacillus sp. PM8313
KEGG pathway bapm02060
Organism: Bacillus sp. PM8313 (Prokaryotes > Bacteria > Bacilli > Caryophanales)
The steps and any description are KEGG's general ones. This genome's genes are matched to them by orthology.
Only part of this genome's gene assignments is listed here.
Class: Environmental Information Processing > Membrane transport

[Interactions and regulation (reference wiring, genes placed by orthology)]
* pfkB is linked to beta-D-Fructose 1,6-bisphosphate (relation type not given).
* D-Glucose/D-Glucoside is linked to ptsG (relation type not given).
* ptsG is linked to D-Glucose 6-phosphate (relation type not given).

[Genes]
* pfkB (K9N56_08335): 1-phosphofructokinase [K00882; EC 2.7.1.56]
* ptsG (K9N56_08050): glucose PTS system EIICBA or EIICB component [K20118; EC 2.7.1.199]
